2702.336 (emmamglass/bacterialvaginosis_interactions): Phenylalanine metabolism
Organism: Gardnerella vaginalis
8 reactions and 10 genes.
The model file names no subsystems; reactions are grouped by the subsystem or pathway that their identifiers have in BiGG, VMH, KEGG or MetaCyc, so a group may be only a fragment of its pathway.
Gene identifiers with a prefix, such as gva:HMPREF0424_1220, appear to be sequence matches in KEGG and can belong to other species.

1. Phenylalanine Transaminase (rxn38254_c), EC 2.6.1.1, 2.6.1.5, 2.6.1.57
   L-Glutamate + Phenylpyruvate <-> 2-Oxoglutarate + L-Phenylalanine  (cytosol)
   Genes: gva:HMPREF0424_1220 or gva:HMPREF0424_0235

2. 2-phenylacetamide amidohydrolase (rxn32389_c), EC 3.5.1.4
   2-Phenylacetamide + H2O + H+ <-> NH3 + PACT  (cytosol)
   Genes: lagg:B0E33_10030

3. Phenylacetate-Coa Ligase (rxn30045_c), EC 6.2.1.30
   PACT + ATP + CoA -> Phenylacetyl-CoA + PPi + AMP + 2 H+  (cytosol)
   Genes: dba:Dbac_1405 or dov:DSCO28_35770 or dwd:DSCW_47150

4. trans-Cinnamate,NADH:oxygen oxidoreductase (2,3-hydroxylating) (rxn04598_c), EC 1.14.12.19
   (E)-Cinnamate + NADH + O2 + H+ -> cis-3-(3-Carboxyethenyl)-3,5-cyclohexadiene-1,2-diol + NAD  (cytosol)
   Genes: soh:D1869_14870

5. 3-phenylpropanoate,NADH:oxygen oxidoreductase (2,3-hydroxylating) (rxn04597_c), EC 1.14.12.19
   Phenylpropanoate + NADH + O2 + H+ -> cis-3-(3-carboxyethyl)-3,5-cyclohexadiene-1,2-diol + NAD  (cytosol)
   Genes: soh:D1869_14870

6. N-Benzoylglycine amidohydrolase (rxn01037_c), EC 3.5.1.32
   Hippurate + H2O <-> Glycine + Benzoate  (cytosol)
   Genes: paf:PAM18_2040

7. Phenylpyruvate keto-enol-isomerase (rxn01004_c), EC 5.3.2.1
   Phenylpyruvate <-> enol-Phenylpyruvate  (cytosol)
   Genes: pmf:P9303_17651

8. Acetaldehyde Dehydrogenase (Acetylating) (rxn32711_c), EC 1.2.1.10
   Acetaldehyde + NAD + CoA <-> NADH + Acetyl-CoA + H+  (cytosol)
   Genes: gva:HMPREF0424_0254